One subsystem of Lactobacillus parabuchneri strain FAM23166 (Tjmoutinho/Lactobacillus), a genome-scale metabolic model of Lentilactobacillus parabuchneri: 4 reactions and 2 genes.
The model file names no subsystems; reactions are grouped by the subsystem or pathway that their identifiers have in BiGG, VMH, KEGG or MetaCyc, so a group may be only a fragment of its pathway.

1. rxn04779, EC 3.5.4.-
   H2O + H+ + Cyromazine ⇌ NH3 + N-Cyclopropylammeline  (cytosol)
   Genes: 152331_._23_._peg_._155

2. rxn04780, EC 3.5.4.-
   H2O + H+ + N-Cyclopropylammeline ⇌ NH3 + N-Cyclopropylammelide  (cytosol)
   Genes: 152331_._23_._peg_._155

3. rxn04781, EC 3.5.4.-
   H2O + H+ + N-Cyclopropylammelide ⇌ Cyanuric acid + Cyclopropylamine  (cytosol)
   Genes: 152331_._23_._peg_._155

4. biuret amidohydrolase, EC 3.5.1.84
   H2O + Biuret ⇌ NH3 + Allophanate  (cytosol)
   Genes: 152331_._23_._peg_._169

Subsystem: Atrazine degradation